# Biosynthesis of nucleotide sugars - Archaeoglobus veneficus
KEGG pathway ave01250
Organism: Archaeoglobus veneficus (Prokaryotes > Archaea > Methanobacteriota > Archaeoglobus)
Genes are placed on KEGG's reference pathway by orthology. The organism may not use every step.
Class: Pathway map

[dTDP-L-Rha biosynthesis, Glc-1P => dTDP-L-Rha (module M00793, complete in this genome)]
1) D-Glucose 1-phosphate => dTDP-glucose. dTTP + D-Glucose 1-phosphate <=> Diphosphate + dTDP-glucose (R02328, EC 2.7.7.24). Catalysed by glucose-1-phosphate thymidylyltransferase: Arcve_0386, Arcve_0544.
2) dTDP-glucose => dTDP-4-oxo-6-deoxy-D-glucose. dTDP-glucose <=> dTDP-4-oxo-6-deoxy-D-glucose + H2O (R06513, EC 4.2.1.46). Catalysed by dTDP-glucose 4,6-dehydratase: Arcve_0545.
3) dTDP-4-oxo-6-deoxy-D-glucose <=> dTDP-4-dehydro-beta-L-rhamnose (R06514, EC 5.1.3.13). Catalysed by dTDP-4-dehydrorhamnose 3,5-epimerase: Arcve_0551.
4) dTDP-4-dehydro-beta-L-rhamnose => dTDP-L-rhamnose. dTDP-L-rhamnose + NADP+ <=> dTDP-4-dehydro-beta-L-rhamnose + NADPH + H+ (R02777, EC 1.1.1.133). Catalysed by dTDP-4-dehydrorhamnose reductase: Arcve_0546.

[GDP-Man biosynthesis, Fru-6P => GDP-Man (module M01000, complete in this genome)]
1) D-Fructose 6-phosphate <=> D-Mannose 6-phosphate. D-Mannose 6-phosphate <=> D-Fructose 6-phosphate (R00772, EC 5.3.1.8). Catalysed by mannose-6-phosphate isomerase: Arcve_1955; mannose-1-phosphate guanylyltransferase / mannose-6-phosphate isomerase: Arcve_0992, Arcve_1329, Arcve_1436.
2) D-Mannose 6-phosphate <=> D-Mannose 1-phosphate (R01818, EC 5.4.2.8). Catalysed by phosphomannomutase / phosphoglucomutase: Arcve_1188.
3) D-Mannose 1-phosphate => GDP-mannose. GTP + D-Mannose 1-phosphate <=> Diphosphate + GDP-mannose (R00885, EC 2.7.7.13). Catalysed by mannose-1-phosphate guanylyltransferase / mannose-6-phosphate isomerase: Arcve_0992, Arcve_1329, Arcve_1436.

[Further reactions]
  UDP-2-acetamido-3-amino-2,3-dideoxy-alpha-D-glucuronate => UDP-2,3-diacetamido-2,3-dideoxy-alpha-D-glucuronate. Acetyl-CoA + UDP-2-acetamido-3-amino-2,3-dideoxy-alpha-D-glucuronate <=> CoA + UDP-2,3-diacetamido-2,3-dideoxy-alpha-D-glucuronate (R10100, EC 2.3.1.201). Catalysed by UDP-2-acetamido-3-amino-2,3-dideoxy-glucuronate N-acetyltransferase: Arcve_0556, Arcve_0563.
  GDP-4-dehydro-6-deoxy-D-mannose => GDP-4-amino-4,6-dideoxy-alpha-D-mannose. GDP-4-amino-4,6-dideoxy-alpha-D-mannose + 2-Oxoglutarate <=> GDP-4-dehydro-6-deoxy-D-mannose + L-Glutamate (R10460, EC 2.6.1.102). Catalysed by perosamine synthetase: Arcve_0565.
  alpha-D-Glucose 6-phosphate => D-Glucose 1-phosphate. D-Glucose 1-phosphate <=> alpha-D-Glucose 6-phosphate (R00959, EC 5.4.2.2). Catalysed by phosphomannomutase / phosphoglucomutase: Arcve_1188.
  UDP-glucose <=> UDP-alpha-D-galactose (R00291, EC 5.1.3.2). Catalysed by UDP-glucose 4-epimerase: Arcve_1677.

[Modules complete in this genome]
  dTDP-L-Rha biosynthesis, Glc-1P => dTDP-L-Rha (M00793)
  GDP-Man biosynthesis, Fru-6P => GDP-Man (M01000)
